Pentose and glucuronate interconversions in Gardnerella vaginalis ATCC 14018 = JCM 11026
Subsystem of 585528.19 (emmamglass/Gardnerella_Pangenome), a genome-scale metabolic model of Gardnerella vaginalis ATCC 14018 = JCM 11026. It holds 7 reactions and 7 genes.
The model file names no subsystems; reactions are grouped by the subsystem or pathway that their identifiers have in BiGG, VMH, KEGG or MetaCyc, so a group may be only a fragment of its pathway.
Gene identifiers with a prefix, such as lpl:lp_3556, appear to be sequence matches in KEGG and can belong to other species.

- alpha-D-Ribulose + ATP ⇌ ADP + H+ + D-Ribulose5-phosphate in the cytosol. ATP:D-ribulose 5-phosphotransferase (EC 2.7.1.16), encoded by lpl:lp_3556.
- 2-Dehydro-3-deoxy-D-xylonate ⇌ Glycolaldehyde + Pyruvate in the cytosol. 2-Dehydro-3-Deoxy-D-Pentonate Glycolaldehyde-Lyase (Pyruvate-Forming) (EC 4.1.2.28), encoded by est:DN752_12410 or gvg:HMPREF0421_20691.
- UTP + Glucose-1-phosphate ⇌ PPi + UDP-glucose in the cytosol. GALU (EC 2.7.7.9), encoded by gvh:HMPREF9231_0746.
- D-Lyxulose + ATP ⇌ ADP + H+ + D-Xylulose5-phosphate in the cytosol. Xylulokinase (EC 2.7.1.17), encoded by gvg:HMPREF0421_21244.
- L-ribulose-5-phosphate ⇌ D-Xylulose5-phosphate in the cytosol. L-ribulose-5-phosphate 4-epimerase (EC 5.1.3.4), encoded by gvg:HMPREF0421_20373.
- alpha-L-Arabinose ⇌ L-Ribulose in the cytosol. L-Arabinose aldose-ketose-isomerase (EC 5.3.1.4), encoded by gvg:HMPREF0421_20374.
- L-Ribulose + ATP ⇌ L-ribulose-5-phosphate + ADP + H+ in the cytosol. ATP:L-ribulose 5-phosphotransferase (EC 2.7.1.16), encoded by lpl:lp_3556.

Genes: lpl:lp_3556, est:DN752_12410, gvg:HMPREF0421_20691, gvh:HMPREF9231_0746, gvg:HMPREF0421_20373, gvg:HMPREF0421_21244, gvg:HMPREF0421_20374